Generated by homology with MetaCyc database (JunGeng/Microbiota-D3), a genome-scale metabolic model of Streptococcus gordonii str. Challis substr. CH1: subsystems with one or two reactions (part 2 of 4)

ophiobolin F biosynthesis
1. geranylgeranyl pyrophosphate synthase;geranylgeranyl diohosphate synthase;geranylgeranyl diphosphate synthase;omega,E,E,E-geranyl-geranyl diphosphate synthase;farnesyltranstransferase;fusicoccadiene synthase (FARNESYLTRANSTRANSFERASE-RXN), EC 2.5.1.29
   isopentenyl diphosphate + (2E,6E)-farnesyl diphosphate => geranylgeranyl diphosphate + diphosphate  (system)
   Genes: WP_012000166.1

paspaline biosynthesis
1. geranylgeranyl pyrophosphate synthase;geranylgeranyl diohosphate synthase;geranylgeranyl diphosphate synthase;omega,E,E,E-geranyl-geranyl diphosphate synthase;farnesyltranstransferase;fusicoccadiene synthase (FARNESYLTRANSTRANSFERASE-RXN), EC 2.5.1.29
   isopentenyl diphosphate + (2E,6E)-farnesyl diphosphate => geranylgeranyl diphosphate + diphosphate  (system)
   Genes: WP_012000166.1

plaunotol biosynthesis
1. geranylgeranyl pyrophosphate synthase;geranylgeranyl diohosphate synthase;geranylgeranyl diphosphate synthase;omega,E,E,E-geranyl-geranyl diphosphate synthase;farnesyltranstransferase;fusicoccadiene synthase (FARNESYLTRANSTRANSFERASE-RXN), EC 2.5.1.29
   isopentenyl diphosphate + (2E,6E)-farnesyl diphosphate => geranylgeranyl diphosphate + diphosphate  (system)
   Genes: WP_012000166.1

flavin biosynthesis II (archaea)
1. FAD synthetase;FMN adenylyltransferase (FADSYN-RXN), EC 2.7.7.2
   ATP + FMN + H+ => FAD + diphosphate  (system)
   Genes: WP_012000463.1
2. 5-amino-6-(5-phospho-D-ribitylamino)uracil phosphatase (RIBOPHOSPHAT-RXN), EC 3.1.3.104
   5-amino-6-(5-phospho-D-ribitylamino)uracil + H2O => 5-amino-6-(D-ribitylamino)uracil + phosphate  (system)
   Genes: WP_011999937.1 or WP_012000244.1

flavin biosynthesis IV (mammalian)
1. riboflavin kinase (RIBOFLAVINKIN-RXN), EC 2.7.1.26
   ATP + riboflavin => ADP + FMN + H+  (system)
   Genes: WP_012000463.1
2. FAD synthetase;FMN adenylyltransferase (FADSYN-RXN), EC 2.7.7.2
   ATP + FMN + H+ => FAD + diphosphate  (system)
   Genes: WP_012000463.1

L-alanine biosynthesis III
1. cysteine desulfurase;L-cysteine:[protein cysteine] sulfurtransferase (RXN0-308)
   L-cysteine + -Cys- => L-alanine + C15812  (system)
   Genes: WP_012000273.1 or WP_012000626.1

molybdenum cofactor biosynthesis
1. cysteine desulfurase;L-cysteine:[protein cysteine] sulfurtransferase (RXN0-308)
   L-cysteine + -Cys- => L-alanine + C15812  (system)
   Genes: WP_012000273.1 or WP_012000626.1

tRNA-uridine 2-thiolation (cytoplasmic)
1. cysteine desulfurase;L-cysteine:[protein cysteine] sulfurtransferase (RXN0-308)
   L-cysteine + -Cys- => L-alanine + C15812  (system)
   Genes: WP_012000273.1 or WP_012000626.1

tRNA-uridine 2-thiolation (mammalian mitochondria)
1. cysteine desulfurase;L-cysteine:[protein cysteine] sulfurtransferase (RXN0-308)
   L-cysteine + -Cys- => L-alanine + C15812  (system)
   Genes: WP_012000273.1 or WP_012000626.1

tRNA-uridine 2-thiolation (thermophilic bacteria)
1. cysteine desulfurase;L-cysteine:[protein cysteine] sulfurtransferase (RXN0-308)
   L-cysteine + -Cys- => L-alanine + C15812  (system)
   Genes: WP_012000273.1 or WP_012000626.1

thiazole biosynthesis I (facultative anaerobic bacteria)
1. cysteine desulfurase;L-cysteine:[protein cysteine] sulfurtransferase (RXN0-308)
   L-cysteine + -Cys- => L-alanine + C15812  (system)
   Genes: WP_012000273.1 or WP_012000626.1

thiazole biosynthesis II (aerobic bacteria)
1. cysteine desulfurase;L-cysteine:[protein cysteine] sulfurtransferase (RXN0-308)
   L-cysteine + -Cys- => L-alanine + C15812  (system)
   Genes: WP_012000273.1 or WP_012000626.1
2. cysteine desulfurtrase (RXN-12621)
   Adenylated-ThiS-Proteins + A(H2) + C15812 => AMP + an oxidized electron carrier + -Cys- + 2 H+ + C-terminal Gly-NH-CH(2)-C(O)SH residue  (system)
   Genes: WP_012000273.1

pyrimidine deoxyribonucleotide phosphorylation
1. thymidylate kinase;dTMP kinase (DTMPKI-RXN), EC 2.7.4.12, 2.7.4.13, 2.7.4.9
   ATP + dTMP => ADP + dTDP  (system)
   Genes: WP_012130610.1
2. dCMP kinase (RXN-7913), EC 2.7.4.25, 2.7.4.14, 2.7.4.13
   ATP + dCMP => ADP + dCDP  (system)
   Genes: WP_012000447.1

pyrimidine deoxyribonucleotides biosynthesis from CTP
1. dTMP synthase;thymidylate synthase;5,10-methylenetetrahydrofolate:dUMP C-methyltransferase (THYMIDYLATESYN-RXN), EC 2.1.1.45
   dUMP + (-)CH2H4folate => DIHYDROFOLATE-GLU-N + dTMP  (system)
   Genes: WP_012000551.1
2. thymidylate kinase;dTMP kinase (DTMPKI-RXN), EC 2.7.4.12, 2.7.4.13, 2.7.4.9
   ATP + dTMP => ADP + dTDP  (system)
   Genes: WP_012130610.1

pyrimidine deoxyribonucleotides de novo biosynthesis I
1. dTMP synthase;thymidylate synthase;5,10-methylenetetrahydrofolate:dUMP C-methyltransferase (THYMIDYLATESYN-RXN), EC 2.1.1.45
   dUMP + (-)CH2H4folate => DIHYDROFOLATE-GLU-N + dTMP  (system)
   Genes: WP_012000551.1
2. thymidylate kinase;dTMP kinase (DTMPKI-RXN), EC 2.7.4.12, 2.7.4.13, 2.7.4.9
   ATP + dTMP => ADP + dTDP  (system)
   Genes: WP_012130610.1

pyrimidine deoxyribonucleotides de novo biosynthesis II
1. dTMP synthase;thymidylate synthase;5,10-methylenetetrahydrofolate:dUMP C-methyltransferase (THYMIDYLATESYN-RXN), EC 2.1.1.45
   dUMP + (-)CH2H4folate => DIHYDROFOLATE-GLU-N + dTMP  (system)
   Genes: WP_012000551.1
2. thymidylate kinase;dTMP kinase (DTMPKI-RXN), EC 2.7.4.12, 2.7.4.13, 2.7.4.9
   ATP + dTMP => ADP + dTDP  (system)
   Genes: WP_012130610.1

pyrimidine deoxyribonucleotides de novo biosynthesis III
1. thymidylate kinase;dTMP kinase (DTMPKI-RXN), EC 2.7.4.12, 2.7.4.13, 2.7.4.9
   ATP + dTMP => ADP + dTDP  (system)
   Genes: WP_012130610.1

pyrimidine deoxyribonucleotides de novo biosynthesis IV
1. dTMP synthase;thymidylate synthase;5,10-methylenetetrahydrofolate:dUMP C-methyltransferase (THYMIDYLATESYN-RXN), EC 2.1.1.45
   dUMP + (-)CH2H4folate => DIHYDROFOLATE-GLU-N + dTMP  (system)
   Genes: WP_012000551.1
2. thymidylate kinase;dTMP kinase (DTMPKI-RXN), EC 2.7.4.12, 2.7.4.13, 2.7.4.9
   ATP + dTMP => ADP + dTDP  (system)
   Genes: WP_012130610.1

dTDP-3-acetamido-3,6-dideoxy-alpha-D-glucose biosynthesis
1. glucose-1-phosphate thymidylyltransferase;dTDP-glucose pyrophosphorylase (DTDPGLUCOSEPP-RXN), EC 2.7.7.24
   alpha-D-glucopyranose 1-phosphate + H+ + dTTP => dTDP-alpha-D-glucose + diphosphate  (system)
   Genes: WP_012000426.1
2. dTDP-glucose 4,6-dehydratase;dTDP-D-glucose 4,6-dehydratase;dTDP-glucose-4,6-dehydratase (DTDPGLUCDEHYDRAT-RXN), EC 4.2.1.46
   dTDP-alpha-D-glucose => dTDP-4-dehydro-6-deoxy-alpha-D-glucopyranose + H2O  (system)
   Genes: rfbB

dTDP-3-acetamido-alpha-D-fucose biosynthesis
1. glucose-1-phosphate thymidylyltransferase;dTDP-glucose pyrophosphorylase (DTDPGLUCOSEPP-RXN), EC 2.7.7.24
   alpha-D-glucopyranose 1-phosphate + H+ + dTTP => dTDP-alpha-D-glucose + diphosphate  (system)
   Genes: WP_012000426.1
2. dTDP-glucose 4,6-dehydratase;dTDP-D-glucose 4,6-dehydratase;dTDP-glucose-4,6-dehydratase (DTDPGLUCDEHYDRAT-RXN), EC 4.2.1.46
   dTDP-alpha-D-glucose => dTDP-4-dehydro-6-deoxy-alpha-D-glucopyranose + H2O  (system)
   Genes: rfbB

dTDP-4-O-demethyl-beta-L-noviose biosynthesis
1. glucose-1-phosphate thymidylyltransferase;dTDP-glucose pyrophosphorylase (DTDPGLUCOSEPP-RXN), EC 2.7.7.24
   alpha-D-glucopyranose 1-phosphate + H+ + dTTP => dTDP-alpha-D-glucose + diphosphate  (system)
   Genes: WP_012000426.1
2. dTDP-glucose 4,6-dehydratase;dTDP-D-glucose 4,6-dehydratase;dTDP-glucose-4,6-dehydratase (DTDPGLUCDEHYDRAT-RXN), EC 4.2.1.46
   dTDP-alpha-D-glucose => dTDP-4-dehydro-6-deoxy-alpha-D-glucopyranose + H2O  (system)
   Genes: rfbB

dTDP-6-deoxy-alpha-D-allose biosynthesis
1. glucose-1-phosphate thymidylyltransferase;dTDP-glucose pyrophosphorylase (DTDPGLUCOSEPP-RXN), EC 2.7.7.24
   alpha-D-glucopyranose 1-phosphate + H+ + dTTP => dTDP-alpha-D-glucose + diphosphate  (system)
   Genes: WP_012000426.1
2. dTDP-glucose 4,6-dehydratase;dTDP-D-glucose 4,6-dehydratase;dTDP-glucose-4,6-dehydratase (DTDPGLUCDEHYDRAT-RXN), EC 4.2.1.46
   dTDP-alpha-D-glucose => dTDP-4-dehydro-6-deoxy-alpha-D-glucopyranose + H2O  (system)
   Genes: rfbB

dTDP-D-beta-fucofuranose biosynthesis
1. glucose-1-phosphate thymidylyltransferase;dTDP-glucose pyrophosphorylase (DTDPGLUCOSEPP-RXN), EC 2.7.7.24
   alpha-D-glucopyranose 1-phosphate + H+ + dTTP => dTDP-alpha-D-glucose + diphosphate  (system)
   Genes: WP_012000426.1
2. dTDP-glucose 4,6-dehydratase;dTDP-D-glucose 4,6-dehydratase;dTDP-glucose-4,6-dehydratase (DTDPGLUCDEHYDRAT-RXN), EC 4.2.1.46
   dTDP-alpha-D-glucose => dTDP-4-dehydro-6-deoxy-alpha-D-glucopyranose + H2O  (system)
   Genes: rfbB

dTDP-D-desosamine biosynthesis
1. glucose-1-phosphate thymidylyltransferase;dTDP-glucose pyrophosphorylase (DTDPGLUCOSEPP-RXN), EC 2.7.7.24
   alpha-D-glucopyranose 1-phosphate + H+ + dTTP => dTDP-alpha-D-glucose + diphosphate  (system)
   Genes: WP_012000426.1
2. dTDP-glucose 4,6-dehydratase;dTDP-D-glucose 4,6-dehydratase;dTDP-glucose-4,6-dehydratase (DTDPGLUCDEHYDRAT-RXN), EC 4.2.1.46
   dTDP-alpha-D-glucose => dTDP-4-dehydro-6-deoxy-alpha-D-glucopyranose + H2O  (system)
   Genes: rfbB

dTDP-D-forosamine biosynthesis
1. glucose-1-phosphate thymidylyltransferase;dTDP-glucose pyrophosphorylase (DTDPGLUCOSEPP-RXN), EC 2.7.7.24
   alpha-D-glucopyranose 1-phosphate + H+ + dTTP => dTDP-alpha-D-glucose + diphosphate  (system)
   Genes: WP_012000426.1
2. dTDP-glucose 4,6-dehydratase;dTDP-D-glucose 4,6-dehydratase;dTDP-glucose-4,6-dehydratase (DTDPGLUCDEHYDRAT-RXN), EC 4.2.1.46
   dTDP-alpha-D-glucose => dTDP-4-dehydro-6-deoxy-alpha-D-glucopyranose + H2O  (system)
   Genes: rfbB

dTDP-D-olivose, dTDP-D-oliose and dTDP-D-mycarose biosynthesis
1. glucose-1-phosphate thymidylyltransferase;dTDP-glucose pyrophosphorylase (DTDPGLUCOSEPP-RXN), EC 2.7.7.24
   alpha-D-glucopyranose 1-phosphate + H+ + dTTP => dTDP-alpha-D-glucose + diphosphate  (system)
   Genes: WP_012000426.1
2. dTDP-glucose 4,6-dehydratase;dTDP-D-glucose 4,6-dehydratase;dTDP-glucose-4,6-dehydratase (DTDPGLUCDEHYDRAT-RXN), EC 4.2.1.46
   dTDP-alpha-D-glucose => dTDP-4-dehydro-6-deoxy-alpha-D-glucopyranose + H2O  (system)
   Genes: rfbB

dTDP-D-ravidosamine and dTDP-4-acetyl-D-ravidosamine biosynthesis
1. glucose-1-phosphate thymidylyltransferase;dTDP-glucose pyrophosphorylase (DTDPGLUCOSEPP-RXN), EC 2.7.7.24
   alpha-D-glucopyranose 1-phosphate + H+ + dTTP => dTDP-alpha-D-glucose + diphosphate  (system)
   Genes: WP_012000426.1
2. dTDP-glucose 4,6-dehydratase;dTDP-D-glucose 4,6-dehydratase;dTDP-glucose-4,6-dehydratase (DTDPGLUCDEHYDRAT-RXN), EC 4.2.1.46
   dTDP-alpha-D-glucose => dTDP-4-dehydro-6-deoxy-alpha-D-glucopyranose + H2O  (system)
   Genes: rfbB

dTDP-L-daunosamine biosynthesis
1. glucose-1-phosphate thymidylyltransferase;dTDP-glucose pyrophosphorylase (DTDPGLUCOSEPP-RXN), EC 2.7.7.24
   alpha-D-glucopyranose 1-phosphate + H+ + dTTP => dTDP-alpha-D-glucose + diphosphate  (system)
   Genes: WP_012000426.1
2. dTDP-glucose 4,6-dehydratase;dTDP-D-glucose 4,6-dehydratase;dTDP-glucose-4,6-dehydratase (DTDPGLUCDEHYDRAT-RXN), EC 4.2.1.46
   dTDP-alpha-D-glucose => dTDP-4-dehydro-6-deoxy-alpha-D-glucopyranose + H2O  (system)
   Genes: rfbB

dTDP-L-megosamine biosynthesis
1. glucose-1-phosphate thymidylyltransferase;dTDP-glucose pyrophosphorylase (DTDPGLUCOSEPP-RXN), EC 2.7.7.24
   alpha-D-glucopyranose 1-phosphate + H+ + dTTP => dTDP-alpha-D-glucose + diphosphate  (system)
   Genes: WP_012000426.1
2. dTDP-glucose 4,6-dehydratase;dTDP-D-glucose 4,6-dehydratase;dTDP-glucose-4,6-dehydratase (DTDPGLUCDEHYDRAT-RXN), EC 4.2.1.46
   dTDP-alpha-D-glucose => dTDP-4-dehydro-6-deoxy-alpha-D-glucopyranose + H2O  (system)
   Genes: rfbB

dTDP-L-mycarose biosynthesis
1. glucose-1-phosphate thymidylyltransferase;dTDP-glucose pyrophosphorylase (DTDPGLUCOSEPP-RXN), EC 2.7.7.24
   alpha-D-glucopyranose 1-phosphate + H+ + dTTP => dTDP-alpha-D-glucose + diphosphate  (system)
   Genes: WP_012000426.1
2. dTDP-glucose 4,6-dehydratase;dTDP-D-glucose 4,6-dehydratase;dTDP-glucose-4,6-dehydratase (DTDPGLUCDEHYDRAT-RXN), EC 4.2.1.46
   dTDP-alpha-D-glucose => dTDP-4-dehydro-6-deoxy-alpha-D-glucopyranose + H2O  (system)
   Genes: rfbB

dTDP-L-olivose biosynthesis
1. glucose-1-phosphate thymidylyltransferase;dTDP-glucose pyrophosphorylase (DTDPGLUCOSEPP-RXN), EC 2.7.7.24
   alpha-D-glucopyranose 1-phosphate + H+ + dTTP => dTDP-alpha-D-glucose + diphosphate  (system)
   Genes: WP_012000426.1
2. dTDP-glucose 4,6-dehydratase;dTDP-D-glucose 4,6-dehydratase;dTDP-glucose-4,6-dehydratase (DTDPGLUCDEHYDRAT-RXN), EC 4.2.1.46
   dTDP-alpha-D-glucose => dTDP-4-dehydro-6-deoxy-alpha-D-glucopyranose + H2O  (system)
   Genes: rfbB

dTDP-L-rhamnose biosynthesis
1. glucose-1-phosphate thymidylyltransferase;dTDP-glucose pyrophosphorylase (DTDPGLUCOSEPP-RXN), EC 2.7.7.24
   alpha-D-glucopyranose 1-phosphate + H+ + dTTP => dTDP-alpha-D-glucose + diphosphate  (system)
   Genes: WP_012000426.1
2. dTDP-glucose 4,6-dehydratase;dTDP-D-glucose 4,6-dehydratase;dTDP-glucose-4,6-dehydratase (DTDPGLUCDEHYDRAT-RXN), EC 4.2.1.46
   dTDP-alpha-D-glucose => dTDP-4-dehydro-6-deoxy-alpha-D-glucopyranose + H2O  (system)
   Genes: rfbB

dTDP-N-acetylthomosamine biosynthesis
1. glucose-1-phosphate thymidylyltransferase;dTDP-glucose pyrophosphorylase (DTDPGLUCOSEPP-RXN), EC 2.7.7.24
   alpha-D-glucopyranose 1-phosphate + H+ + dTTP => dTDP-alpha-D-glucose + diphosphate  (system)
   Genes: WP_012000426.1
2. dTDP-glucose 4,6-dehydratase;dTDP-D-glucose 4,6-dehydratase;dTDP-glucose-4,6-dehydratase (DTDPGLUCDEHYDRAT-RXN), EC 4.2.1.46
   dTDP-alpha-D-glucose => dTDP-4-dehydro-6-deoxy-alpha-D-glucopyranose + H2O  (system)
   Genes: rfbB

dTDP-N-acetylviosamine biosynthesis
1. glucose-1-phosphate thymidylyltransferase;dTDP-glucose pyrophosphorylase (DTDPGLUCOSEPP-RXN), EC 2.7.7.24
   alpha-D-glucopyranose 1-phosphate + H+ + dTTP => dTDP-alpha-D-glucose + diphosphate  (system)
   Genes: WP_012000426.1
2. dTDP-glucose 4,6-dehydratase;dTDP-D-glucose 4,6-dehydratase;dTDP-glucose-4,6-dehydratase (DTDPGLUCDEHYDRAT-RXN), EC 4.2.1.46
   dTDP-alpha-D-glucose => dTDP-4-dehydro-6-deoxy-alpha-D-glucopyranose + H2O  (system)
   Genes: rfbB

dTDP-alpha-D-mycaminose biosynthesis
1. glucose-1-phosphate thymidylyltransferase;dTDP-glucose pyrophosphorylase (DTDPGLUCOSEPP-RXN), EC 2.7.7.24
   alpha-D-glucopyranose 1-phosphate + H+ + dTTP => dTDP-alpha-D-glucose + diphosphate  (system)
   Genes: WP_012000426.1
2. dTDP-glucose 4,6-dehydratase;dTDP-D-glucose 4,6-dehydratase;dTDP-glucose-4,6-dehydratase (DTDPGLUCDEHYDRAT-RXN), EC 4.2.1.46
   dTDP-alpha-D-glucose => dTDP-4-dehydro-6-deoxy-alpha-D-glucopyranose + H2O  (system)
   Genes: rfbB

dTDP-beta-L-4-epi-vancosamine biosynthesis
1. glucose-1-phosphate thymidylyltransferase;dTDP-glucose pyrophosphorylase (DTDPGLUCOSEPP-RXN), EC 2.7.7.24
   alpha-D-glucopyranose 1-phosphate + H+ + dTTP => dTDP-alpha-D-glucose + diphosphate  (system)
   Genes: WP_012000426.1
2. dTDP-glucose 4,6-dehydratase;dTDP-D-glucose 4,6-dehydratase;dTDP-glucose-4,6-dehydratase (DTDPGLUCDEHYDRAT-RXN), EC 4.2.1.46
   dTDP-alpha-D-glucose => dTDP-4-dehydro-6-deoxy-alpha-D-glucopyranose + H2O  (system)
   Genes: rfbB

dTDP-beta-L-digitoxose biosynthesis
1. glucose-1-phosphate thymidylyltransferase;dTDP-glucose pyrophosphorylase (DTDPGLUCOSEPP-RXN), EC 2.7.7.24
   alpha-D-glucopyranose 1-phosphate + H+ + dTTP => dTDP-alpha-D-glucose + diphosphate  (system)
   Genes: WP_012000426.1
2. dTDP-glucose 4,6-dehydratase;dTDP-D-glucose 4,6-dehydratase;dTDP-glucose-4,6-dehydratase (DTDPGLUCDEHYDRAT-RXN), EC 4.2.1.46
   dTDP-alpha-D-glucose => dTDP-4-dehydro-6-deoxy-alpha-D-glucopyranose + H2O  (system)
   Genes: rfbB

DIBOA-glucoside biosynthesis
1. Indole-3-glycerol phosphate lyase;;indoleglycerol phosphate aldolase;indole-3-glycerol phosphate lyase (RXN0-2381), EC 4.1.2.8
   (1S,2R)-1-C-(indol-3-yl)glycerol 3-phosphate <=> D-glyceraldehyde 3-phosphate + indole  (system)
   Genes: WP_012000140.1

pyruvate fermentation to acetoin III
1. pyruvate decarboxylase;acetoin synthesis (RXN0-2022)
   acetaldehyde + H+ + pyruvate => ACTN + CO2  (system)
   Genes: WP_000191810.1
   Evidence: PMID 8424670

L-isoleucine biosynthesis IV
1. 2,3-dihydroxy-3-methylvalerate hydro-lyase;(R)-2,3-dihydroxy-3-methylpentanoate dehydratase;dihydroxy-acid dehydratase (DIHYDROXYMETVALDEHYDRAT-RXN), EC 4.2.1.9
   (R)-2,3-dihydroxy-3-methylpentanoate => (S)-3-methyl-2-oxopentanoate + H2O  (system)
   Genes: WP_012131032.1
2. (S)-2-aceto-2-hydroxybutanoate synthase;acetohydroxybutanoate synthase;pyruvate:2-oxobutanoate acetaldehydetransferase (decarboxylating) (ACETOOHBUTSYN-RXN), EC 2.2.1.6
   2-oxobutanoate + H+ + pyruvate => (S)-2-aceto-2-hydroxybutanoate + CO2  (system)
   Genes: WP_012000032.1 or WP_041789555.1

UDP-N-acetyl-alpha-D-quinovosamine biosynthesis
1. UDP-N-acetylglucosamine 4,6-dehydratase (configuration-retaining);UDP-N-acetylglucosamine C-6 dehydratase (RXN-13252), EC 4.2.1.135
   UDP-N-acetyl-alpha-D-glucosamine => UDP-2-acetamido-2,6-dideoxy-alpha-D-xylo-hex-4-ulose + H2O  (system)
   Genes: WP_012130997.1
   Evidence: PMID 6286454, 16286454, 21506607
2. UDP-N-acetyl-alpha-D-quinovosamine dehydrogenase (RXN-14767)
   UDP-2-acetamido-2,6-dideoxy-alpha-D-xylo-hex-4-ulose + NADH-P-OR-NOP + H+ => UDP-N-acetyl-alpha-D-quinovosamine + NAD(P)+  (system)
   Genes: WP_012130995.1
   Evidence: PMID 10627048

phosphatidate metabolism, as a signaling molecule
1. diacylglycerol kinase (DIACYLGLYKIN-RXN), EC 2.7.1.107
   ATP + 1,2-Diacyl-sn-glycerol => ADP + 1-acyl-2-hexadecenoyl-sn-glycero-3-phosphate + H+  (system)
   Genes: I6L84_RS05035

purine deoxyribonucleosides degradation II
1. deoxyinosine phosphorylase (DEOXYINOPHOSPHOR-RXN), EC 2.4.2.1
   2'-deoxyinosine + phosphate <=> 2-deoxy-alpha-D-ribose 1-phosphate + hypoxanthine  (system)
   Genes: deoD or WP_012000658.1
2. deoxyguanosine phosphorylase (DEOXYGUANPHOSPHOR-RXN), EC 2.4.2.1
   2'-deoxyguanosine + phosphate <=> 2-deoxy-alpha-D-ribose 1-phosphate + guanine  (system)
   Genes: deoD or WP_012000658.1

3-dehydroquinate biosynthesis I
1. 3-deoxy-7-phosphoheptulonate synthase;DAHP synthase (DAHPSYN-RXN), EC 2.5.1.54
   D-erythrose 4-phosphate + phosphoenolpyruvate + H2O <=> 3-deoxy-D-arabino-heptulosonate 7-phosphate + phosphate  (system)
   Genes: WP_011999927.1
2. 3-dehydroquinate synthase (3-DEHYDROQUINATE-SYNTHASE-RXN), EC 4.2.3.4
   3-deoxy-D-arabino-heptulosonate 7-phosphate => 3-dehydroquinate + phosphate  (system)
   Genes: WP_012130461.1

xylitol degradation
1. D-xylitol dehydrogenase;NAD-xylitol dehydrogenase;NAD+-dependent xylitol dehydrogenase;NAD-dependent xylitol dehydrogenase (D-XYLULOSE-REDUCTASE-RXN), EC 1.1.1.9
   NAD+ + xylitol <=> D-xylulose + NADH + H+  (system)
   Genes: WP_011999949.1

N6-L-threonylcarbamoyladenosine37-modified tRNA biosynthesis
1. N6-L-threonylcarbamoyladenine synthase (RXN-14570), EC 2.3.1.234
   (L-threonylcarbamoyl)adenylate + 16S -rRNA adenine => AMP + N6-L-threonylcarbamoyladenine37-tRNAs  (system)
   Genes: WP_011999755.1

pyrimidine ribonucleosides degradation
1. cytidine deaminase (CYTIDEAM2-RXN), EC 3.5.4.5
   cytidine + H+ + H2O => ammonium + uridine  (system)
   Genes: WP_012000493.1
2. uridine phosphorylase (URPHOS-RXN), EC 2.4.2.2, 2.4.2.3
   phosphate + uridine <=> alpha-D-ribose-1-phosphate + uracil  (system)
   Genes: WP_012000491.1

pyrimidine ribonucleosides salvage II
1. cytidine deaminase (CYTIDEAM2-RXN), EC 3.5.4.5
   cytidine + H+ + H2O => ammonium + uridine  (system)
   Genes: WP_012000493.1

UTP and CTP de novo biosynthesis
1. CTP synthetase;CTP synthase (CTPSYN-RXN), EC 6.3.4.2
   ATP + L-glutamine + UTP + H2O => ADP + CTP + L-glutamate + 2 H+ + phosphate  (system)
   Genes: WP_012130785.1
2. UMP kinase (RXN-12002), EC 2.7.4.22, 2.7.4.14
   ATP + UMP => ADP + UDP  (system)
   Genes: pyrH

UTP and CTP dephosphorylation I
1. CTP synthetase;CTP synthase (CTPSYN-RXN), EC 6.3.4.2
   ATP + L-glutamine + UTP + H2O => ADP + CTP + L-glutamate + 2 H+ + phosphate  (system)
   Genes: WP_012130785.1

UTP and CTP dephosphorylation II
1. CTP synthetase;CTP synthase (CTPSYN-RXN), EC 6.3.4.2
   ATP + L-glutamine + UTP + H2O => ADP + CTP + L-glutamate + 2 H+ + phosphate  (system)
   Genes: WP_012130785.1

L-phenylalanine biosynthesis I
1. chorismate mutase (CHORISMATEMUT-RXN), EC 5.4.99.5
   chorismate <=> prephenate  (system)
   Genes: WP_012130455.1
2. prephenate dehydratase (PREPHENATEDEHYDRAT-RXN), EC 4.2.1.51
   prephenate + H+ <=> CO2 + 3-phenyl-2-oxopropanoate + H2O  (system)
   Genes: WP_012130455.1

L-phenylalanine biosynthesis II
1. chorismate mutase (CHORISMATEMUT-RXN), EC 5.4.99.5
   chorismate <=> prephenate  (system)
   Genes: WP_012130455.1

L-tyrosine biosynthesis I
1. chorismate mutase (CHORISMATEMUT-RXN), EC 5.4.99.5
   chorismate <=> prephenate  (system)
   Genes: WP_012130455.1

L-tyrosine biosynthesis II
1. chorismate mutase (CHORISMATEMUT-RXN), EC 5.4.99.5
   chorismate <=> prephenate  (system)
   Genes: WP_012130455.1
2. arogenate dehydrogenase (RXN-5682), EC 1.3.1.78
   L-arogenate + NADP+ => CO2 + NADPH + L-tyrosine  (system)
   Genes: WP_012130459.1

L-tyrosine biosynthesis III
1. chorismate mutase (CHORISMATEMUT-RXN), EC 5.4.99.5
   chorismate <=> prephenate  (system)
   Genes: WP_012130455.1

bacilysin biosynthesis
1. chorismate mutase (CHORISMATEMUT-RXN), EC 5.4.99.5
   chorismate <=> prephenate  (system)
   Genes: WP_012130455.1

salinosporamide A biosynthesis
1. chorismate mutase (CHORISMATEMUT-RXN), EC 5.4.99.5
   chorismate <=> prephenate  (system)
   Genes: WP_012130455.1
2. 5'-chloro-5'-deoxyadenosine synthase (RXN-11714), EC 2.5.1.94
   chloride + S-Adenosyl-L-methionine <=> 5'-chloro-5'-deoxyadenosine + L-methionine  (system)
   Genes: WP_011999974.1

acetoin degradation
1. acetoin dehydrogenase (RXN-9718), EC 2.3.1.190
   ACTN + CoA + NAD+ => acetaldehyde + acetyl-CoA + NADH + H+  (system)
   Genes: WP_012000540.1 or WP_012000542.1

L-citrulline degradation
1. carbamate phosphorylase;carbamate kinase (RXN-14196)
   ATP + carbamate <=> ADP + carbamoyl phosphate  (system)
   Genes: WP_008809517.1
2. L-ornithine carbamoyltransferase;ornithine carbamoyltransferase, catabolic (ORNCARBAMTRANSFER-RXN), EC 2.1.3.3
   carbamoyl phosphate + L-ornithine <=> L-citrulline + H+ + phosphate  (system)
   Genes: argF

allantoin degradation IV (anaerobic)
1. carbamate phosphorylase;carbamate kinase (RXN-14196)
   ATP + carbamate <=> ADP + carbamoyl phosphate  (system)
   Genes: WP_008809517.1

guadinomine B biosynthesis
1. carbamate phosphorylase;carbamate kinase (RXN-14196)
   ATP + carbamate <=> ADP + carbamoyl phosphate  (system)
   Genes: WP_008809517.1

cardiolipin biosynthesis I
1. cardiolipin synthase (CARDIOLIPSYN-RXN)
   2 L-1-PHOSPHATIDYL-GLYCEROL => CARDIOLIPIN + glycerol  (system)
   Genes: WP_012131009.1
2. CDP-diacylglycerol glycerol-3-phosphate 3-phosphatidyltransferase;phosphatidylglycerophosphate synthase;CDP-diacylglycerol--glycerol-3-phosphate 3-phosphatidyltransferase;phosphatidylglycerolphosphate synthase (PHOSPHAGLYPSYN-RXN), EC 2.7.8.5
   CDP-DAG + sn-glycerol 3-phosphate => CMP + 1-(3-sn-phosphatidyl)-sn-glycerol 3-phosphate + H+  (system)
   Genes: WP_011999569.1

3-dehydroquinate biosynthesis II (archaea)
1. aspartate kinase;aspartokinase (ASPARTATEKIN-RXN), EC 2.7.2.4
   ATP + L-aspartate => ADP + L-aspartyl-4-phosphate  (system)
   Genes: WP_012130754.1
2. aspartate semialdehyde dehydrogenase;aspartate-beta-semialdehyde dehydrogenase;aspartate-semialdehyde dehydrogenase (ASPARTATE-SEMIALDEHYDE-DEHYDROGENASE-RXN), EC 1.2.1.11
   L-aspartate 4-semialdehyde + NADP+ + phosphate <=> L-aspartyl-4-phosphate + NADPH + H+  (system)
   Genes: WP_012000607.1

L-homoserine biosynthesis
1. aspartate kinase;aspartokinase (ASPARTATEKIN-RXN), EC 2.7.2.4
   ATP + L-aspartate => ADP + L-aspartyl-4-phosphate  (system)
   Genes: WP_012130754.1
2. aspartate semialdehyde dehydrogenase;aspartate-beta-semialdehyde dehydrogenase;aspartate-semialdehyde dehydrogenase (ASPARTATE-SEMIALDEHYDE-DEHYDROGENASE-RXN), EC 1.2.1.11
   L-aspartate 4-semialdehyde + NADP+ + phosphate <=> L-aspartyl-4-phosphate + NADPH + H+  (system)
   Genes: WP_012000607.1

L-methionine biosynthesis IV (archaea)
1. aspartate kinase;aspartokinase (ASPARTATEKIN-RXN), EC 2.7.2.4
   ATP + L-aspartate => ADP + L-aspartyl-4-phosphate  (system)
   Genes: WP_012130754.1
2. aspartate semialdehyde dehydrogenase;aspartate-beta-semialdehyde dehydrogenase;aspartate-semialdehyde dehydrogenase (ASPARTATE-SEMIALDEHYDE-DEHYDROGENASE-RXN), EC 1.2.1.11
   L-aspartate 4-semialdehyde + NADP+ + phosphate <=> L-aspartyl-4-phosphate + NADPH + H+  (system)
   Genes: WP_012000607.1

ectoine biosynthesis
1. aspartate kinase;aspartokinase (ASPARTATEKIN-RXN), EC 2.7.2.4
   ATP + L-aspartate => ADP + L-aspartyl-4-phosphate  (system)
   Genes: WP_012130754.1
2. aspartate semialdehyde dehydrogenase;aspartate-beta-semialdehyde dehydrogenase;aspartate-semialdehyde dehydrogenase (ASPARTATE-SEMIALDEHYDE-DEHYDROGENASE-RXN), EC 1.2.1.11
   L-aspartate 4-semialdehyde + NADP+ + phosphate <=> L-aspartyl-4-phosphate + NADPH + H+  (system)
   Genes: WP_012000607.1

grixazone biosynthesis
1. aspartate kinase;aspartokinase (ASPARTATEKIN-RXN), EC 2.7.2.4
   ATP + L-aspartate => ADP + L-aspartyl-4-phosphate  (system)
   Genes: WP_012130754.1
2. aspartate semialdehyde dehydrogenase;aspartate-beta-semialdehyde dehydrogenase;aspartate-semialdehyde dehydrogenase (ASPARTATE-SEMIALDEHYDE-DEHYDROGENASE-RXN), EC 1.2.1.11
   L-aspartate 4-semialdehyde + NADP+ + phosphate <=> L-aspartyl-4-phosphate + NADPH + H+  (system)
   Genes: WP_012000607.1

norspermidine biosynthesis
1. aspartate kinase;aspartokinase (ASPARTATEKIN-RXN), EC 2.7.2.4
   ATP + L-aspartate => ADP + L-aspartyl-4-phosphate  (system)
   Genes: WP_012130754.1
2. aspartate semialdehyde dehydrogenase;aspartate-beta-semialdehyde dehydrogenase;aspartate-semialdehyde dehydrogenase (ASPARTATE-SEMIALDEHYDE-DEHYDROGENASE-RXN), EC 1.2.1.11
   L-aspartate 4-semialdehyde + NADP+ + phosphate <=> L-aspartyl-4-phosphate + NADPH + H+  (system)
   Genes: WP_012000607.1

spermidine biosynthesis II
1. aspartate kinase;aspartokinase (ASPARTATEKIN-RXN), EC 2.7.2.4
   ATP + L-aspartate => ADP + L-aspartyl-4-phosphate  (system)
   Genes: WP_012130754.1
2. aspartate semialdehyde dehydrogenase;aspartate-beta-semialdehyde dehydrogenase;aspartate-semialdehyde dehydrogenase (ASPARTATE-SEMIALDEHYDE-DEHYDROGENASE-RXN), EC 1.2.1.11
   L-aspartate 4-semialdehyde + NADP+ + phosphate <=> L-aspartyl-4-phosphate + NADPH + H+  (system)
   Genes: WP_012000607.1

L-asparagine degradation I
1. L-asparaginase (ASPARAGHYD-RXN), EC 3.5.1.38, 3.5.1.1
   L-asparagine + H2O => ammonium + L-aspartate  (system)
   Genes: WP_011999936.1

L-asparagine degradation III (mammalian)
1. L-asparaginase (ASPARAGHYD-RXN), EC 3.5.1.38, 3.5.1.1
   L-asparagine + H2O => ammonium + L-aspartate  (system)
   Genes: WP_011999936.1
2. aspartate aminotransferase;aspartate transaminase (ASPAMINOTRANS-RXN), EC 2.6.1.1
   2-oxoglutarate + L-aspartate <=> L-glutamate + oxaloacetate  (system)
   Genes: WP_012000687.1

superpathway of L-aspartate and L-asparagine biosynthesis
1. L-asparaginase (ASPARAGHYD-RXN), EC 3.5.1.38, 3.5.1.1
   L-asparagine + H2O => ammonium + L-aspartate  (system)
   Genes: WP_011999936.1

nitric oxide biosynthesis II (mammals)
1. arginosuccinate synthetase;argininosuccinate synthase (ARGSUCCINSYN-RXN), EC 6.3.4.5
   ATP + L-aspartate + L-citrulline => AMP + L-arginino-succinate + diphosphate + H+  (system)
   Genes: WP_011999716.1
2. argininosuccinate lyase;argininosuccinase (ARGSUCCINLYA-RXN), EC 4.3.2.1
   L-arginino-succinate <=> L-arginine + fumarate  (system)
   Genes: WP_011999717.1

L-arginine degradation V (arginine deiminase pathway)
1. arginine deiminase (ARGININE-DEIMINASE-RXN), EC 3.5.3.6
   L-arginine + H2O <=> ammonium + L-citrulline  (system)
   Genes: WP_012130657.1

4-hydroxy-2(1H)-quinolone biosynthesis
1. anthranilate synthase (ANTHRANSYN-RXN), EC 4.1.3.27
   chorismate + L-glutamine <=> anthranilate + L-glutamate + H+ + pyruvate  (system)
   Genes: WP_012000134.1 or WP_012000135.1 or WP_012000136.1

acridone alkaloid biosynthesis
1. anthranilate synthase (ANTHRANSYN-RXN), EC 4.1.3.27
   chorismate + L-glutamine <=> anthranilate + L-glutamate + H+ + pyruvate  (system)
   Genes: WP_012000134.1 or WP_012000135.1 or WP_012000136.1

superpathway of dTDP-glucose-derived O-antigen building blocks biosynthesis
1. dTDP-6-deoxy-L-talose 4-dehydrogenase (RXN-13749), EC 1.1.1.339
   dTDP-4-dehydro-beta-L-rhamnose + NADH + H+ => dTDP-L-pneumose + NAD+  (system)
   Genes: WP_012000437.1

CDP-D-mannitol biosynthesis
1. D-fructose-6-phosphate cytidylyltransferase (RXN-13745)
   CTP + beta-D-fructofuranose 6-phosphate + H+ => CDP-D-fructose + diphosphate  (system)
   Genes: WP_012130990.1
   Evidence: PMID 22833313
2. CDP-D-fructose reductase (RXN-13746)
   CDP-D-fructose + NADH-P-OR-NOP + H+ => CDP-D-mannitol + NAD(P)+  (system)
   Genes: WP_126430229.1
   Evidence: PMID 22833313

trehalose degradation VI (periplasmic)
1. aldose 1-epimerase (ALDOSE-1-EPIMERASE-RXN), EC 5.1.3.3
   alpha-D-glucopyranose <=> beta-D-glucopyranose  (system)
   Genes: WP_011999600.1

acetaldehyde biosynthesis I
1. alcohol dehydrogenase;ethanol dehydrogenase;NAD-dependent alcohol dehydrogenase;ethanol:NAD+ oxidoreductase (ALCOHOL-DEHYDROG-RXN), EC 1.1.1.1
   ethanol + NAD+ <=> acetaldehyde + NADH + H+  (system)
   Genes: WP_008808560.1 or WP_011999661.1

chitin degradation to ethanol
1. alcohol dehydrogenase;ethanol dehydrogenase;NAD-dependent alcohol dehydrogenase;ethanol:NAD+ oxidoreductase (ALCOHOL-DEHYDROG-RXN), EC 1.1.1.1
   ethanol + NAD+ <=> acetaldehyde + NADH + H+  (system)
   Genes: WP_008808560.1 or WP_011999661.1

ethanol degradation I
1. alcohol dehydrogenase;ethanol dehydrogenase;NAD-dependent alcohol dehydrogenase;ethanol:NAD+ oxidoreductase (ALCOHOL-DEHYDROG-RXN), EC 1.1.1.1
   ethanol + NAD+ <=> acetaldehyde + NADH + H+  (system)
   Genes: WP_008808560.1 or WP_011999661.1
2. acetaldehyde dehydrogenase (acylating);acetaldehyde dehydrogenase (acetylating);acylating aldehyde dehydrogenase (ACETALD-DEHYDROG-RXN), EC 1.2.1.10
   acetaldehyde + CoA + NAD+ <=> acetyl-CoA + NADH + H+  (system)
   Genes: WP_011999661.1

ethanol degradation II
1. alcohol dehydrogenase;ethanol dehydrogenase;NAD-dependent alcohol dehydrogenase;ethanol:NAD+ oxidoreductase (ALCOHOL-DEHYDROG-RXN), EC 1.1.1.1
   ethanol + NAD+ <=> acetaldehyde + NADH + H+  (system)
   Genes: WP_008808560.1 or WP_011999661.1

pyruvate fermentation to ethanol II
1. alcohol dehydrogenase;ethanol dehydrogenase;NAD-dependent alcohol dehydrogenase;ethanol:NAD+ oxidoreductase (ALCOHOL-DEHYDROG-RXN), EC 1.1.1.1
   ethanol + NAD+ <=> acetaldehyde + NADH + H+  (system)
   Genes: WP_008808560.1 or WP_011999661.1

pyruvate fermentation to ethanol III
1. alcohol dehydrogenase;ethanol dehydrogenase;NAD-dependent alcohol dehydrogenase;ethanol:NAD+ oxidoreductase (ALCOHOL-DEHYDROG-RXN), EC 1.1.1.1
   ethanol + NAD+ <=> acetaldehyde + NADH + H+  (system)
   Genes: WP_008808560.1 or WP_011999661.1
2. acetaldehyde dehydrogenase (acylating);acetaldehyde dehydrogenase (acetylating);acylating aldehyde dehydrogenase (ACETALD-DEHYDROG-RXN), EC 1.2.1.10
   acetaldehyde + CoA + NAD+ <=> acetyl-CoA + NADH + H+  (system)
   Genes: WP_011999661.1

L-alanine biosynthesis I
1. alanine racemase (ALARACECAT-RXN), EC 5.1.1.1
   L-alanine <=> D-alanine  (system)
   Genes: WP_011999929.1

L-alanine degradation I
1. alanine racemase (ALARACECAT-RXN), EC 5.1.1.1
   L-alanine <=> D-alanine  (system)
   Genes: WP_011999929.1

L-alanine degradation IV
1. alanine dehydrogenase;L-alanine dehydrogenase (ALANINE-DEHYDROGENASE-RXN), EC 1.4.1.1
   L-alanine + NAD+ + H2O => ammonium + NADH + H+ + pyruvate  (system)
   Genes: WP_012000178.1

L-alanine biosynthesis II
1. alanine aminotransferase;alanine:2-oxoglutarate aminotransferase;alanine transaminase;glutamatemdashpyruvate aminotransferase;L-alanine:2-oxoglutarate aminotransferase (ALANINE-AMINOTRANSFERASE-RXN), EC 2.6.1.2
   2-oxoglutarate + L-alanine <=> L-glutamate + pyruvate  (system)
   Genes: WP_011999940.1

L-alanine degradation II (to D-lactate)
1. alanine aminotransferase;alanine:2-oxoglutarate aminotransferase;alanine transaminase;glutamatemdashpyruvate aminotransferase;L-alanine:2-oxoglutarate aminotransferase (ALANINE-AMINOTRANSFERASE-RXN), EC 2.6.1.2
   2-oxoglutarate + L-alanine <=> L-glutamate + pyruvate  (system)
   Genes: WP_011999940.1

L-alanine degradation III
1. alanine aminotransferase;alanine:2-oxoglutarate aminotransferase;alanine transaminase;glutamatemdashpyruvate aminotransferase;L-alanine:2-oxoglutarate aminotransferase (ALANINE-AMINOTRANSFERASE-RXN), EC 2.6.1.2
   2-oxoglutarate + L-alanine <=> L-glutamate + pyruvate  (system)
   Genes: WP_011999940.1

(aminomethyl)phosphonate degradation
1. adenine phosphoribosyltransferase (ADENPRIBOSYLTRAN-RXN), EC 2.4.2.7
   adenine + 5-phospho-alpha-D-ribose 1-diphosphate => AMP + diphosphate  (system)
   Genes: WP_012000418.1

adenine and adenosine salvage I
1. adenosine phosphorylase (ADENPHOSPHOR-RXN), EC 2.4.2.1
   adenosine + phosphate <=> adenine + alpha-D-ribose-1-phosphate  (system)
   Genes: deoD
2. adenine phosphoribosyltransferase (ADENPRIBOSYLTRAN-RXN), EC 2.4.2.7
   adenine + 5-phospho-alpha-D-ribose 1-diphosphate => AMP + diphosphate  (system)
   Genes: WP_012000418.1

adenine and adenosine salvage II
1. adenine phosphoribosyltransferase (ADENPRIBOSYLTRAN-RXN), EC 2.4.2.7
   adenine + 5-phospho-alpha-D-ribose 1-diphosphate => AMP + diphosphate  (system)
   Genes: WP_012000418.1

glyphosate degradation III
1. adenine phosphoribosyltransferase (ADENPRIBOSYLTRAN-RXN), EC 2.4.2.7
   adenine + 5-phospho-alpha-D-ribose 1-diphosphate => AMP + diphosphate  (system)
   Genes: WP_012000418.1

adenine and adenosine salvage V
1. adenosine phosphorylase (ADENPHOSPHOR-RXN), EC 2.4.2.1
   adenosine + phosphate <=> adenine + alpha-D-ribose-1-phosphate  (system)
   Genes: deoD

autoinducer AI-2 biosynthesis I
1. S-adenosylhomocysteine nucleosidase (ADENOSYLHOMOCYSTEINE-NUCLEOSIDASE-RXN), EC 3.2.2.9
   S-adenosyl-L-homocysteine + H2O => adenine + S-ribosyl-L-homocysteine  (system)
   Genes: WP_012130543.1
2. S-ribosylhomocysteine lyase (RIBOSYLHOMOCYSTEINASE-RXN), EC 4.4.1.21
   S-ribosyl-L-homocysteine => autoinducer 2 + L-homocysteine  (system)
   Genes: I6L84_RS08070

autoinducer AI-2 biosynthesis II (Vibrio)
1. S-adenosylhomocysteine nucleosidase (ADENOSYLHOMOCYSTEINE-NUCLEOSIDASE-RXN), EC 3.2.2.9
   S-adenosyl-L-homocysteine + H2O => adenine + S-ribosyl-L-homocysteine  (system)
   Genes: WP_012130543.1
2. S-ribosylhomocysteine lyase (RIBOSYLHOMOCYSTEINASE-RXN), EC 4.4.1.21
   S-ribosyl-L-homocysteine => autoinducer 2 + L-homocysteine  (system)
   Genes: I6L84_RS08070